One subsystem of Lactobacillus lindneri strain TMW 1.481 (Tjmoutinho/Lactobacillus), a genome-scale metabolic model of Fructilactobacillus lindneri: 6 reactions and 6 genes.
The model file names no subsystems; reactions are grouped by the subsystem or pathway that their identifiers have in BiGG, VMH, KEGG or MetaCyc, so a group may be only a fragment of its pathway.

1. Methylthioadenosine methylthioribohydrolase, EC 3.2.2.16, 3.2.2.9
   H2O + 5-Methylthioadenosine ⇌ Adenine + 5-Methylthio-D-ribose  (cytosol)
   Genes: 53444_._21_._peg_._850 and 53444_._21_._peg_._850

2. S-Adenosyl-L-homocysteine homocysteinylribohydrolase, EC 3.2.2.9
   H2O + S-Adenosyl-homocysteine ⇌ Adenine + S-Ribosylhomocysteine  (cytosol)
   Genes: 53444_._21_._peg_._850 and 53444_._21_._peg_._850

3. 3-Mercaptolactate:NAD+ oxidoreductase, EC 1.1.1.27
   NAD + 3-Mercaptolactate ⇌ NADH + H+ + Mercaptopyruvate  (cytosol)
   Genes: 53444_._21_._peg_._734 or 53444_._21_._peg_._8

4. 2-keto-4-methylthiobutyrate transamination, EC 2.6.1.5, 2.6.1.57
   L-Glutamate + 4-methylthio 2-oxobutyrate ⇌ 2-Oxoglutarate + L-Methionine  (cytosol)
   Genes: 53444_._21_._peg_._260

5. ATP:L-methionine S-adenosyltransferase, EC 2.5.1.6
   H2O + ATP + L-Methionine → Phosphate + PPi + S-Adenosyl-L-methionine + H+  (cytosol)
   Genes: 53444_._21_._peg_._962

6. S-Adenosyl-L-methionine:L-homocysteine S-methyltransferase, EC 2.1.1.10
   S-Adenosyl-L-methionine + Homocysteine → S-Adenosyl-homocysteine + L-Methionine + H+  (cytosol)
   Genes: 53444_._21_._peg_._9

Subsystem: Cysteine and methionine metabolism